Starch and sucrose metabolism in an organism or community that the file does not name
Subsystem of SRR9222279.asm1 (Gibbons-Lab/2021_microbiome_course_data), a genome-scale metabolic model of an organism or community that the file does not name. It holds 16 reactions and 12 genes.
The model file names no subsystems; reactions are grouped by the subsystem or pathway that their identifiers have in BiGG, VMH, KEGG or MetaCyc, so a group may be only a fragment of its pathway.

1. 6PHBG_2
   Cellobiose 6 phosphate C12H21O14P + H2O -> D-Glucose 6-phosphate + D-Glucose + 2 H+  (cytosol)
   Genes: k141_10_145 or k141_23_19

2. Maltose 6  phosphate glucosidase, EC 3.2.1.122
   H2O + Maltose 6'-phosphate <-> D-Glucose 6-phosphate + D-Glucose  (cytosol)
   Genes: k141_10_145

3. Beta-glucosidase, EC 3.2.1.21, 3.2.1.74
   Cellobiose + H2O <-> 2 D-Glucose  (cytosol)
   Genes: k141_10_145

4. Beta-glucoside kinase
   ATP + Cellobiose + H2O -> ADP + D-Glucose 6-phosphate + D-Glucose + H+  (cytosol)
   Genes: k141_33_110

5. FFSD_2
   H2O + Sucrose 6-phosphate -> Beta-D-fructose + D-Glucose 6-phosphate  (cytosol)
   Genes: k141_10_256

6. Glycogen synthase  ADPGlc   4 units
   4 ADPglucose -> 4 ADP + Glycogen 4 units linear glucan + 4 H+  (cytosol)
   Genes: k141_30_82

7. 1 4 alpha glucan branching enzyme  glyg4n   bglyg4n
   Glycogen 4 units linear glucan -> Branching glycogen 4 units  (cytosol)
   Genes: k141_30_79

8. Glycogen phosphorylase  4 units
   Branching glycogen 4 units + 4 Phosphate -> 4 D-Glucose 1-phosphate  (cytosol)
   Genes: k141_30_83

9. Glycogen debranching enzyme  bglyg4n   glyg4n
   Branching glycogen 4 units -> Glycogen 4 units linear glucan  (cytosol)
   Genes: k141_30_78

10. Glycogen phosphorylase  4 units
   Glycogen 4 units linear glucan + 4 Phosphate -> 4 D-Glucose 1-phosphate  (cytosol)
   Genes: k141_30_83

11. Isoamylase
   Branching glycogen 4 units + H2O -> Maltotetraose  (cytosol)
   Genes: k141_30_78

12. RXN-12960
   ATP + Maltose <-> ADP + H+ + Alpha-maltose 1-phosphate  (cytosol)
   Genes: k141_17_112

13. Maltosyltransferase  4 units specific
   2 Alpha-maltose 1-phosphate -> Glycogen 4 units linear glucan + 2 Phosphate  (cytosol)

14. Alpha glucosidase, EC 3.2.1.20
   H2O + Maltose -> 2 D-Glucose  (cytosol)
   Genes: k141_17_112 or k141_28_215

15. MNXR86162
   Maltose + Phosphate -> H2O + Maltose 6'-phosphate  (cytosol)
   Genes: k141_38_189

16. PGMT_2
   Beta D Glucose 1 phosphate -> D-Glucose 6-phosphate  (cytosol)
   Genes: k141_29_8